De Novo Triacylglycerol Biosynthesis TG(8:0/i-21:0/20:0) (PW164043)

Organism: Bos taurus
Category: Metabolic
Propagated by homology from PW038690

Reactions among these elements
1. Dihydroxyacetone phosphate + NADH => Glycerol 3-phosphate + NAD; enzyme: Glycerol-3-phosphate dehydrogenase [NAD(+)], cytoplasmic (GPD1)
2. Octanoyl-CoA + Glycerol 3-phosphate => Coenzyme A + LysoPA(8:0/0:0); enzyme: Glycerol-3-phosphate acyltransferase (GNPAT)
3. LysoPA(8:0/0:0) + Isoheneicosanoyl-CoA => Coenzyme A + PA(8:0/i-21:0); enzyme: 1-Acyl-sn-glycerol-3-phosphate acyltransferase (AGPAT1)
4. PA(8:0/i-21:0) + Water => DG(8:0/i-21:0/0:0) + Phosphate; enzyme: Phosphatidate phosphatase
5. DG(8:0/i-21:0/0:0) + Eicosanoyl-CoA => TG(8:0/i-21:0/20:0) + Coenzyme A; enzyme: Diacylglycerol O-acyltransferase

Proteins
Glycerol-3-phosphate dehydrogenase [NAD(+)], cytoplasmic (GPD1, Q5EA88)

Metabolites
Coenzyme A; DG(8:0/i-21:0/0:0); Dihydroxyacetone phosphate; Eicosanoyl-CoA; Glycerol 3-phosphate; Hydrogen Ion; Isoheneicosanoyl-CoA; LysoPA(8:0/0:0); NAD; NADH; Octanoyl-CoA; PA(8:0/i-21:0); Phosphate; TG(8:0/i-21:0/20:0); Water

Summary
A triglyceride (TG, triacylglycerol, TAG, or triacylglyceride) is an ester derived from glycerol and three fatty acids. Triglycerides are the main constituents of body fat in humans and other animals, as well as vegetable fat. They are also present in the blood to enable the bidirectional transference of adipose fat and blood glucose from the liver, and are a major component of human skin oils. (Wikipedia) De novo biosynthesis of triglycerides is also known as the phosphatidic acid pathway, and it is mainly associated with the liver and adipose tissue. All membrane-localized enzymes are coloured dark green in the image. First, dihydroxyacetone phosphate (or glycerone phosphate) from glycolysis is used by the cytosolic enzyme glycerol-3-phosphate dehydrogenase [NAD(+)] to synthesize sn-glycerol 3-phosphate. Second, the mitochondrial outer membrane enzyme glycerol-3-phosphate acyltransferase esterifies an acyl-group to the sn-1 position of sn-glycerol 3-phosphate to form 1-acyl-sn-glycerol 3-phosphate (lysophosphatidic acid or LPA). The next three steps are localized to the endoplasmic reticulum membrane. The enzyme 1-acyl-sn-glycerol-3-phosphate acyltransferase converts LPA into phosphatidic acid (1,2-diacyl-sn-glycerol 3-phosphate) by esterifying an acyl-group to the sn-2 position of the glycerol backbone. Next, magnesium-dependent phosphatidate phosphatase catalyzes the conversion of phosphatidic acid into diacylglycerol. Last, the enzyme diacylglycerol O-acyltransferase synthesizes triacylglycerol from diacylglycerol and a fatty acyl-CoA.